Lactobacillus sp. UMNPBX8 (Tjmoutinho/Lactobacillus): Pentose and glucuronate interconversions
Organism: Lactobacillus sp. UMNPBX8
7 reactions and 10 genes.
The model file names no subsystems; reactions are grouped by the subsystem or pathway that their identifiers have in BiGG, VMH, KEGG or MetaCyc, so a group may be only a fragment of its pathway.

1. D-xylose aldose-ketose-isomerase, EC 5.3.1.5
   Xylose <-> D-Lyxulose  (cytosol)
   Genes: 2042039_._3_._peg_._726

2. UTP:alpha-D-glucose-1-phosphate uridylyltransferase, EC 2.7.7.9
   UTP + Glucose-1-phosphate <-> PPi + UDP-glucose  (cytosol)
   Genes: 2042039_._3_._peg_._2074 or 2042039_._3_._peg_._495

3. rxn05122, EC 3.2.1.67
   H2O + Digalacturonate <-> 2 D-Galacturonate  (cytosol)
   Genes: 2042039_._3_._peg_._407 or 2042039_._3_._peg_._930

4. L-ribulose-5-phosphate 3-epimerase, EC 5.-.-.-, 5.1.3.1, 5.1.3.22
   L-ribulose-5-phosphate <-> L-Xylulose 5-phosphate  (cytosol)
   Genes: 2042039_._3_._peg_._578

5. L-Arabitol:NADP+ 1-oxidoreductase, EC 1.1.1.21
   NADP + L-Lyxitol <-> NADPH + H+ + L-Arabinose  (cytosol)
   Genes: 2042039_._3_._peg_._876

6. L-Arabinose aldose-ketose-isomerase, EC 5.3.1.4
   L-Arabinose <-> L-Ribulose  (cytosol)
   Genes: 2042039_._3_._peg_._720

7. L-xylulose 1-phosphate glycolaldehyde-lyase (glycerone-phosphate-forming), EC 4.1.2.19
   L-Xylulose 1-phosphate <-> Glycerone-phosphate + Glycolaldehyde  (cytosol)
   Genes: 2042039_._3_._peg_._2101 or 2042039_._3_._peg_._587

Genes: 2042039_._3_._peg_._720, 2042039_._3_._peg_._726, 2042039_._3_._peg_._2074, 2042039_._3_._peg_._495, 2042039_._3_._peg_._407, 2042039_._3_._peg_._930, 2042039_._3_._peg_._578, 2042039_._3_._peg_._876, 2042039_._3_._peg_._2101, 2042039_._3_._peg_._587